TCA Cycle in Plasmodium falciparum 3D7
Subsystem of pfal_GII (Chenmengpin/computational-biology), a genome-scale metabolic model of Plasmodium falciparum 3D7. It holds 5 reactions and 8 genes.

reaction | equation | compartment | EC | gene rule | PMID
MDH: malate dehydrogenase | L-Malate + Nicotinamideadeninedinucleotide <-> H+ + Nicotinamideadeninedinucleotide-reduced + Oxaloacetate | cytosol | 1.1.1.299, 1.1.1.37 | MDH [PF3D7_0618500] | -
SUCD2-u8m: succinate dehydrogenase (ubiquinone-8), mitochondrial | Ubiquinone-8 + Succinate <-> Fumarate + Ubiquinol-8 | mitochondria | - | SDHA [PF3D7_1034400] and SDHB [PF3D7_1212800] and SDH3 [PF3D7_0611100] | -
FUMm: fumarase, mitochondrial | Fumarate + H2O <-> L-Malate | mitochondria | 4.2.1.2 | FH [PF3D7_0927300] | -
SUCOAS1m: Succinate--CoA ligase (GDP-forming) | CoenzymeA + GTP + Succinate <-> GDP + Phosphate + Succinyl-CoA | mitochondria | 6.2.1.4 | (PF3D7_1437700 or SCS-beta [PF3D7_1431600]) and SCS-alpha [PF3D7_1108500] | -
SUCOASm: Succinate--CoA ligase (ADP-forming) | ATP + CoenzymeA + Succinate <-> ADP + Phosphate + Succinyl-CoA | mitochondria | 6.2.1.5 | (PF3D7_1437700 or SCS-beta [PF3D7_1431600]) and SCS-alpha [PF3D7_1108500] | -